One subsystem of AGORA 1.03 Clostridium asparagiforme DSM 15981, a genome-scale metabolic model of Clostridium asparagiforme DSM 15981: 173 reactions and 122 genes.

reaction | equation | compartment | EC | gene rule | PMID
Demand for ATP, Cytosolic | ATP + H2O → ADP + H+ + phosphate | cytosol | - | - | -
DNA replication | → DNA replication | cytosol | - | 518636.5.peg.1147 or (518636.5.peg.1415 and 518636.5.peg.1416) or 518636.5.peg.1792 or 518636.5.peg.1974 or (518636.5.peg.2181 and 518636.5.peg.2263 and 518636.5.peg.5568) or 518636.5.peg.2323 or 518636.5.peg.2329 or (518636.5.peg.2339 and 518636.5.peg.2340) or 518636.5.peg.2679 or 518636.5.peg.277 or (518636.5.peg.360 and 518636.5.peg.361 and 518636.5.peg.364 and 518636.5.peg.365) or 518636.5.peg.3777 or 518636.5.peg.4136 or 518636.5.peg.4451 or 518636.5.peg.4495 or 518636.5.peg.4607 or 518636.5.peg.4682 or 518636.5.peg.4687 or 518636.5.peg.4786 or 518636.5.peg.509 or 518636.5.peg.5354 or 518636.5.peg.897 or 518636.5.peg.968 | -
Protein biosynthesis | → Protein biosynthesis | cytosol | - | 518636.5.peg.1091 or 518636.5.peg.110 or 518636.5.peg.1355 or 518636.5.peg.1806 or (518636.5.peg.2076 and 518636.5.peg.2078) or (518636.5.peg.2121 and 518636.5.peg.2122) or 518636.5.peg.2156 or (518636.5.peg.2319 and 518636.5.peg.2320) or 518636.5.peg.2334 or (518636.5.peg.2392 and 518636.5.peg.2393) or (518636.5.peg.2590 and 518636.5.peg.2591) or (518636.5.peg.276 and 518636.5.peg.278 and 518636.5.peg.4806) or (518636.5.peg.2949 and 518636.5.peg.2950) or 518636.5.peg.3102 or 518636.5.peg.3216 or (518636.5.peg.3327 and 518636.5.peg.3328 and 518636.5.peg.3329 and 518636.5.peg.3330) or 518636.5.peg.338 or 518636.5.peg.3544 or 518636.5.peg.367 or (518636.5.peg.3900 and 518636.5.peg.3901) or (518636.5.peg.4115 and 518636.5.peg.4116) or 518636.5.peg.4453 or 518636.5.peg.4464 or 518636.5.peg.4470 or 518636.5.peg.4499 or (518636.5.peg.4539 and 518636.5.peg.4541) or 518636.5.peg.4664 or (518636.5.peg.484 and 518636.5.peg.485) or 518636.5.peg.4846 or 518636.5.peg.508 or 518636.5.peg.5348 or (518636.5.peg.5400 and 518636.5.peg.5401 and 518636.5.peg.5402 and 518636.5.peg.5406) or 518636.5.peg.571 or 518636.5.peg.664 or (518636.5.peg.784 and 518636.5.peg.785) or (518636.5.peg.799 and 518636.5.peg.801 and 518636.5.peg.802 and 518636.5.peg.804 and 518636.5.peg.810 and 518636.5.peg.812 and 518636.5.peg.814 and 518636.5.peg.815 and 518636.5.peg.816 and 518636.5.peg.817 and 518636.5.peg.818 and 518636.5.peg.819 and 518636.5.peg.820 and 518636.5.peg.821 and 518636.5.peg.822 and 518636.5.peg.823 and 518636.5.peg.824 and 518636.5.peg.825 and 518636.5.peg.826 and 518636.5.peg.827 and 518636.5.peg.828 and 518636.5.peg.829) or (518636.5.peg.803 and 518636.5.peg.811 and 518636.5.peg.813) | -
RNA transcription | → RNA transcription | cytosol | - | (518636.5.peg.111 and 518636.5.peg.1890 and 518636.5.peg.1989 and 518636.5.peg.2620 and 518636.5.peg.368 and 518636.5.peg.4155 and 518636.5.peg.4156 and 518636.5.peg.4472 and 518636.5.peg.4683 and 518636.5.peg.5433 and 518636.5.peg.800) or (518636.5.peg.111 and 518636.5.peg.1934 and 518636.5.peg.1989 and 518636.5.peg.2620 and 518636.5.peg.368 and 518636.5.peg.4155 and 518636.5.peg.4156 and 518636.5.peg.4472 and 518636.5.peg.4683 and 518636.5.peg.5433 and 518636.5.peg.800) or (518636.5.peg.111 and 518636.5.peg.1989 and 518636.5.peg.2620 and 518636.5.peg.368 and 518636.5.peg.4137 and 518636.5.peg.4155 and 518636.5.peg.4156 and 518636.5.peg.4472 and 518636.5.peg.4683 and 518636.5.peg.5433 and 518636.5.peg.800) | -
Boundary reactions, cytosol, leaves the system: Hydroquinone; cardiolipin (tetraoctadecanoyl, n-C18:0); KDO(2)-lipid IV(A) with laurate.
Boundary reactions, cytosol, both ways: 4,5-dihydroxy-2,3-pentanedione; Produced biomass; 5,6-Dimethylbenzimidazole.
Boundary reactions, extracellular space, both ways: 1,2-Diacyl-sn-glycerol (dioctadecanoyl, n-C18:0); 12-Dehydrocholate; meso-2,6-Diaminoheptanedioate; 2-Oxobutanoate; Citrate-Mg; L-cysteate(1-); acetate; acetaldehyde; N-acetyl-D-glucosamine; Adenine; Adenosylcobalamin; L-alanine; L-alanyl-L-aspartate; L-alanyl-L-glutamine; L-alanyl-L-glutamate; L-alanylglycine; L-alanyl-L-histidine; L-alanyl-L-leucine; L-alanyl-L-threonine; L-arabinose; Arbutin; L-argininium(1+); Arsenobetaine; L-asparagine; L-aspartate(1-); (R)-3-hydroxybutyrate; Biotin; butanesulfonate; calcium(2+); Cob(I)alamin; Cob(II)alamin; Cadmium; cellobiose; L-cysteinylglycine; Choline; Cholate; N,N-diacetylchitobiose; Citrate; Chloride; carbon dioxide; Co2+; cytosine; Cu2+; L-cysteine; Cytidine; 2-deoxyadenosine; laurate; Deoxyguanosine; Dimethyl sulfide; Dimethyl sulfoxide; 2-deoxy-D-ribose; etha; ethanesulfonate; ethanol; Fe2+; Fe3+; Ferrichrome; Folate; Formate; D-Fructose; Fumarate; D-Galactose; galactitol; D-glucose; L-glutamine; L-glutamate(1-); Glycine; Glycyl-L-asparagine; Glycyl-L-aspartate; glycine betaine; Glycerol; Glycerol 3-phosphate; glycolate; Gly-Cys; Glycyl-L-glutamine; Glycyl-L-glutamate; Glycylleucine; Glycyl-L-methionine; Glycylphenylalanine; Glycylproline; Glycyl-L-tyrosine; Guanine; proton; Hydrogen; Water; Hexadecanoate (n-C16:0); hexanesulfonate; Hg2+; L-histidine; Hypoxanthine; L-isoleucine; Indole; Inosine; Isethionic acid; potassium; (R)-lactate; (S)-lactate; Lactose; L-leucine; L-lysinium(1+); (S)-malate(2-); Maltose; Maltohexaose; maltotriose; D-Mannose; mannotriose (beta-1,4); D-Methionine; L-methionine; L-methionyl-L-alanine; L-methionine-R-sulfoxide; L-Methionine Sulfoxide; magnesium; Mn2+; 3-(n-Morpholino)Propanesulfonic Acid; Menaquinone 8; methanesulfonate; Sodium; Nicotinate; Ammonium; NMN; Nitrite; Nitrate; O2; octadecanoate (n-C18:0); Ornithine; Lead; L-phenylalanine; Protoheme; hydrogenphosphate; (R)-Pantothenate; Diphosphate; L-proline; Putrescine; Pyridoxal; D-ribose; Riboflavin; L-Rhamnose; Salicin; L-serine; Siroheme; sulfate; Spermidine; Stachyose; Succinate; Sucrose; sulfoacetate; Taurine; Thiamin; L-threonine; Thymidine.
Boundary reactions, extracellular space, both ways: trimethylamine; Trimethylamine N-oxide; Trehalose; L-tryptophan; tetradecanoate (n-C14:0); L-tyrosine; uracil; Urea; Uridine; L-valine; Xanthine; aldehydo-D-xylose; Zinc.

Genes: 518636.5.peg.1147, 518636.5.peg.1415, 518636.5.peg.1416, 518636.5.peg.1792, 518636.5.peg.1974, 518636.5.peg.2181, 518636.5.peg.2263, 518636.5.peg.5568, 518636.5.peg.2323, 518636.5.peg.2329, 518636.5.peg.2339, 518636.5.peg.2340, 518636.5.peg.2679, 518636.5.peg.277, 518636.5.peg.360, 518636.5.peg.361, 518636.5.peg.364, 518636.5.peg.365, 518636.5.peg.3777, 518636.5.peg.4136, 518636.5.peg.4451, 518636.5.peg.4495, 518636.5.peg.4607, 518636.5.peg.4682, 518636.5.peg.4687, 518636.5.peg.4786, 518636.5.peg.509, 518636.5.peg.5354, 518636.5.peg.897, 518636.5.peg.968, 518636.5.peg.1091, 518636.5.peg.110, 518636.5.peg.1355, 518636.5.peg.1806, 518636.5.peg.2076, 518636.5.peg.2078, 518636.5.peg.2121, 518636.5.peg.2122, 518636.5.peg.2156, 518636.5.peg.2319, 518636.5.peg.2320, 518636.5.peg.2334, 518636.5.peg.2392, 518636.5.peg.2393, 518636.5.peg.2590, 518636.5.peg.2591, 518636.5.peg.276, 518636.5.peg.278, 518636.5.peg.4806, 518636.5.peg.2949, 518636.5.peg.2950, 518636.5.peg.3102, 518636.5.peg.3216, 518636.5.peg.3327, 518636.5.peg.3328, 518636.5.peg.3329, 518636.5.peg.3330, 518636.5.peg.338, 518636.5.peg.3544, 518636.5.peg.367, 518636.5.peg.3900, 518636.5.peg.3901, 518636.5.peg.4115, 518636.5.peg.4116, 518636.5.peg.4453, 518636.5.peg.4464, 518636.5.peg.4470, 518636.5.peg.4499, 518636.5.peg.4539, 518636.5.peg.4541, 518636.5.peg.4664, 518636.5.peg.484, 518636.5.peg.485, 518636.5.peg.4846, 518636.5.peg.508, 518636.5.peg.5348, 518636.5.peg.5400, 518636.5.peg.5401, 518636.5.peg.5402, 518636.5.peg.5406, 518636.5.peg.571, 518636.5.peg.664, 518636.5.peg.784, 518636.5.peg.785, 518636.5.peg.799, 518636.5.peg.801, 518636.5.peg.802, 518636.5.peg.804, 518636.5.peg.810, 518636.5.peg.812, 518636.5.peg.814, 518636.5.peg.815, 518636.5.peg.816, 518636.5.peg.817, 518636.5.peg.818, 518636.5.peg.819, 518636.5.peg.820, 518636.5.peg.821, 518636.5.peg.822, 518636.5.peg.823, 518636.5.peg.824, 518636.5.peg.825, 518636.5.peg.826, 518636.5.peg.827, 518636.5.peg.828, 518636.5.peg.829, 518636.5.peg.803, 518636.5.peg.811, 518636.5.peg.813, 518636.5.peg.111, 518636.5.peg.1890, 518636.5.peg.1989, 518636.5.peg.2620, 518636.5.peg.368, 518636.5.peg.4155, 518636.5.peg.4156, 518636.5.peg.4472, 518636.5.peg.4683, 518636.5.peg.5433, 518636.5.peg.800, 518636.5.peg.1934, 518636.5.peg.4137

Subsystem: Exchange/demand reaction